83332.12 (emmamglass/ProbioticsAndWomensHealth): Valine, leucine and isoleucine degradation
Organism: Mycobacterium tuberculosis H37Rv
21 reactions and 72 genes.
The model file names no subsystems; reactions are grouped by the subsystem or pathway that their identifiers have in BiGG, VMH, KEGG or MetaCyc, so a group may be only a fragment of its pathway.
Identifiers like psey:GU243_03785 are KEGG genes, often of other species, which seem to stand in for this genome's matching genes.

- Isovaleryl-CoA + FAD ⇌ Dimethylacryloyl-CoA + FADH2 in the cytosol. Isovaleryl-Coa Dehydrogenase (EC 1.3.8.4, 1.3.99.10, 1.3.99.3), encoded by psey:GU243_03785 or rpa:RPA1709 or mtc:MT0163 or rpa:RPA1708 or rpt:Rpal_1908 or bgq:X265_30600 or mtu:Rv0231 or mtn:ERDMAN_0153 or eke:EK0264_09235 or mtuc:J113_21320 or rpa:RPA1710 or mfj:MFLOJ_36550 or mtu:Rv3140 or mtu:Rv0975c or psee:FRP1_20730 or mtc:MT1719 or rca:Rcas_1889 or rha:RHA1_ro10306 or fre:Franean1_4497.
- H2O + Dimethylacryloyl-CoA ⇌ 3-Hydroxyisovaleryl-CoA in the cytosol. Enoyl-Coa Hydratase, 3-Hydroxyisovaleryl-Coa Forming (EC 4.2.1.17), encoded by mtb:TBMG_00930 or mtu:Rv1935c or mtu:Rv0905 or mtu:Rv1142c or mtg:MRGA327_20825 or mtu:Rv0673 or mte:CCDC5079_3257 or mtu:Rv0222 or mtu:Rv0675 or mtu:Rv0632c or mtu:Rv2486 or mtu:Rv1141c or mtu:Rv1070c or mtu:Rv1071c or mtu:Rv0456c or mtu:Rv2831 or stri:C7M71_000520 or mtu:Rv0971c or mtu:Rv0860 or mtu:Rv2679 or mtu:Rv3550 or mtu:Rv3774 or mra:MRA_3414 or mte:CCDC5079_1368 or dex:HWD60_13890.
- ATP + H2CO3 + Dimethylacryloyl-CoA → 3-Methylglutaconyl-CoA + ADP + Phosphate + H+ in the cytosol. Beta-Methylcrotonyl-Coa Carboxylase (EC 6.4.1.4), encoded by mtu:Rv2502c or pbf:CFX0092_A2467.
- Methacrylyl-CoA + H2O ⇌ (S)-3-Hydroxyisobutyryl-CoA in the cytosol. (S)-3-Hydroxyisobutyryl-CoA hydro-lyase (EC 4.2.1.17), encoded by mtb:TBMG_00930 or mtu:Rv1935c or mtu:Rv0905 or mtu:Rv1142c or mtg:MRGA327_20825 or mtu:Rv0673 or mte:CCDC5079_3257 or mtu:Rv0222 or mtu:Rv0675 or mtu:Rv0632c or mtu:Rv2486 or mtu:Rv1141c or mtu:Rv1070c or mtu:Rv1071c or mtu:Rv0456c or mtu:Rv2831 or stri:C7M71_000520 or mtu:Rv0971c or mtu:Rv0860 or mtu:Rv2679 or mtu:Rv3550 or mtu:Rv3774 or mra:MRA_3414 or mte:CCDC5079_1368 or dex:HWD60_13890.
- 2-methyl-3-hydroxy-butyryl-CoA ⇌ Tiglyl-CoA + H2O in the cytosol. Unsaturated Acyl-Coa Hydratase (EC 4.2.1.17), encoded by mtb:TBMG_00930 or mtu:Rv1935c or mtu:Rv0905 or mtu:Rv1142c or mtg:MRGA327_20825 or mtu:Rv0673 or mte:CCDC5079_3257 or mtu:Rv0222 or mtu:Rv0675 or mtu:Rv0632c or mtu:Rv2486 or mtu:Rv1141c or mtu:Rv1070c or mtu:Rv1071c or mtu:Rv0456c or mtu:Rv2831 or stri:C7M71_000520 or mtu:Rv0971c or mtu:Rv0860 or mtu:Rv2679 or mtu:Rv3550 or mtu:Rv3774 or mra:MRA_3414 or mte:CCDC5079_1368 or dex:HWD60_13890.
- L-methylmalonyl-CoA ⇌ Succinyl-CoA in the cytosol. (R)-Methylmalonyl-Coa Coa-Carbonylmutase (EC 5.4.99.2), encoded by mtu:Rv1492 or mpa:MAP_1226 or mtu:Rv1493.
- NAD + 2-methyl-3-hydroxy-butyryl-CoA ⇌ NADH + H+ + 2-Methylacetoacetyl-CoA in the cytosol. (2S,3S)-3-hydroxy-2-methylbutanoyl-CoA:NAD+ oxidoreductase (EC 1.1.1.178, 1.1.1.35), encoded by bsj:UP17_03735 or mtu:Rv0860.
- 2-Methylacetoacetyl-CoA + CoA ⇌ Acetyl-CoA + Propionyl-CoA in the cytosol. Acetyl-Coa C-Acyltransferase (EC 2.3.1.16, 2.3.1.9), encoded by mtu:Rv2790c or blut:EW640_07480.
- ATP + Propionyl-CoA + H2CO3 → D-methylmalonyl-CoA + ADP + Phosphate + H+ in the cytosol. Propionyl-Coa Carboxylase (EC 6.4.1.3), encoded by cdh:CDB402_2049 or mtu:Rv3285 or mtl:CCDC5180_2990 or mtn:ERDMAN_2751 or mtu:Rv2247 or mtu:Rv0973c.
- L-methylmalonyl-CoA ⇌ D-methylmalonyl-CoA in the cytosol. Methylmalonyl-Coa Epimerase (EC 5.1.99.1), encoded by mtu:Rv1322A.
- NAD + CoA + (2S)-2-methyl-3-oxopropanoate ⇌ NADH + CO2 + Propionyl-CoA in the cytosol. Methylmalonate-Semialdehyde Dehydrogenase (Acylating) (EC 1.2.1.27), encoded by mtu:Rv0753c.
- 2-Oxoglutarate + L-Valine ⇌ L-Glutamate + 3-Methyl-2-oxobutanoate in the cytosol. Valine Transaminase (EC 2.6.1.42, 2.6.1.6), encoded by mtu:Rv2210c.
- L-Isoleucine + 2-Oxoglutarate ⇌ L-Glutamate + 3MOP in the cytosol. Isoleucine Transaminase (EC 2.6.1.42), encoded by mtu:Rv2210c.
- L-Leucine + 2-Oxoglutarate ⇌ L-Glutamate + 4MOP in the cytosol. BRANCHED-CHAINAMINOTRANSFERLEU-RXN (EC 2.6.1.42, 2.6.1.6, 2.6.1.67), encoded by mtu:Rv2210c.
- L-3-Amino-isobutyrate + 2-Oxoglutarate ⇌ L-Glutamate + 3-Oxo-2-methylpropanoate in the cytosol. L-3-Amino-isobutanoate:2-oxoglutarate aminotransferase (EC 2.6.1.22), encoded by mtu:Rv2589.
- 3-Oxo-2-methylpropanoate + H2O + NAD ⇌ Methylmalonate + NADH + 2 H+ in the cytosol. (S)-Methylmalonate semialdehyde:NAD+ oxidoreductase (EC 1.2.1.3), encoded by mtu:Rv0223c or mtu:Rv0147 or mtu:Rv0768 or parb:CJU94_32300 or mtu:Rv3293.
- 4MOP + TPP + H+ ⇌ 3-Methyl-1-hydroxybutyl-TPP + CO2 in the cytosol. 3-methyl-2-oxobutanoate dehydrogenase, 4-Methyl-2-oxopentanoate transforming (EC 1.2.4.4), encoded by app:CAP2UW1_1243.
- TPP + H+ + 3MOP ⇌ 2-Methyl-1-hydroxybutyl-TPP + CO2 in the cytosol. 3-methyl-2-oxobutanoate dehydrogenase, 3-Methyl-2-oxopentanoate transforming (EC 1.2.4.4), encoded by app:CAP2UW1_1243.
- TPP + H+ + 3-Methyl-2-oxobutanoate ⇌ CO2 + 2-Methyl-1-hydroxypropyl-TPP in the cytosol. 3-methyl-2-oxobutanoate dehydrogenase (EC 1.2.4.4), encoded by app:CAP2UW1_1243.
- 2-Methyl-1-hydroxypropyl-TPP + Lipoamide ⇌ TPP + S-(2-Methylpropionyl)-dihydrolipoamide in the cytosol. 3-methyl-2-oxobutanoate dehydrogenase, 2-Methyl-1-hydroxypropyl-ThPP transforming (EC 1.2.4.4), encoded by app:CAP2UW1_1243.
- (2R)-3-hydroxy-2-methylpropanoate + NAD ⇌ (2S)-2-methyl-3-oxopropanoate + NADH + H+ in the cytosol. 3-Hydroxy-2-methylpropanoate:NAD+ oxidoreductase (EC 1.1.1.31, 1.1.1.35), encoded by mbo:BQ2027_MB0793 or mtu:Rv0751c or mtu:Rv0860 or blut:EW640_11700 or mtuc:J113_05290.